Cysteine and methionine metabolism in Trichodesmium erythraeum IMS101
Subsystem of KBase model GCF_000014265.1, a genome-scale metabolic model of Trichodesmium erythraeum IMS101. It holds 16 reactions and 19 genes.
The model file names no subsystems; reactions are grouped by the subsystem or pathway that their identifiers have in BiGG, VMH, KEGG or MetaCyc, so a group may be only a fragment of its pathway.

1. acetyl-CoA:L-serine O-acetyltransferase (rxn00423_c0), EC 2.3.1.30
   Acetyl-CoA + L-Serine -> CoA + O-Acetyl-L-serine  (cytosol)
   Genes: TERY_RS19865

2. O3-acetyl-L-serine:hydrogen-sulfide 2-amino-2-carboxyethyltransferase (rxn00649_c0), EC 2.5.1.47, 2.5.1.65
   H2S + O-Acetyl-L-serine -> Acetate + L-Cysteine  (cytosol)
   Genes: TERY_RS05770 or TERY_RS22910

3. 1,2-dihydroxy-5-(methylthio)pent-1-en-3-one:oxygen oxidoreductase (formate-forming) (rxn05092_c0), EC 1.13.11.54
   O2 + 1,2-dihydroxy-3-keto-5-methylthiopentene -> Formate + 2 H+ + 4-methylthio 2-oxobutyrate  (cytosol)
   Genes: TERY_RS12765

4. S-Adenosyl-L-homocysteine hydrolase (rxn00141_c0), EC 3.3.1.1
   H2O + S-Adenosyl-homocysteine <-> Homocysteine + Adenosine  (cytosol)
   Genes: TERY_RS12545

5. 5-Methyltetrahydropteroyltri-L-glutamate:L-homocysteine S-methyltransferase (rxn03052_c0), EC 2.1.1.14
   Homocysteine + 5-Methyltetrahydropteroyltri-L-glutamate <-> L-Methionine + Tetrahydropteroyltri-L-glutamate  (cytosol)
   Genes: TERY_RS04005

6. ATP:L-methionine S-adenosyltransferase (rxn00126_c0), EC 2.5.1.6
   H2O + ATP + L-Methionine -> Phosphate + PPi + S-Adenosyl-L-methionine + H+  (cytosol)
   Genes: TERY_RS22520

7. S-adenosyl-L-methionine carboxy-lyase [(5-deoxy-5-adenosyl)(3-aminopropyl)methylsulfonium-forming] (rxn00127_c0), EC 4.1.1.50
   S-Adenosyl-L-methionine + H+ -> CO2 + S-Adenosylmethioninamine  (cytosol)
   Genes: TERY_RS09935

8. S-Adenosylmethioninamine:putrescine 3-aminopropyltransferase (rxn01406_c0), EC 2.5.1.16
   Putrescine + S-Adenosylmethioninamine -> H+ + 5-Methylthioadenosine + Spermidine  (cytosol)
   Genes: TERY_RS03450 and TERY_RS04165

9. S-methyl-5'-thioadenosine:phosphate S-methyl-5-thio-alpha-D-ribosyl-transferase (rxn01022_c0), EC 2.4.2.28
   Phosphate + 5-Methylthioadenosine <-> Adenine + methylthioribose-1-phosphate  (cytosol)
   Genes: TERY_RS17700

10. 5-Methylthio-5-deoxy-D-ribose-1-phosphate ketol-isomerase (rxn03057_c0), EC 5.3.1.23
   methylthioribose-1-phosphate <-> methylthioribulose-1-phosphate  (cytosol)
   Genes: TERY_RS09855

11. S-Methyl-5-thio-D-ribulose-1-phosphate hydro-lyase (rxn05104_c0), EC 4.2.1.109
   methylthioribulose-1-phosphate -> H2O + 2,3-diketo5-methylthio-1-phosphopentane  (cytosol)
   Genes: TERY_RS20770

12. L-methionine:oxidized-thioredoxin S-oxidoreductase (rxn06077_c0), EC 1.8.4.13, 1.8.4.14
   H2O + L-Methionine + trdox <-> L-Methionine S-oxide + trdrd  (cytosol)
   Genes: TERY_RS01835

13. O-acetyl-L-homoserine acetate-lyase (L-homocysteine forming) (rxn06078_c0)
   H2S2O3 + O-Acetyl-L-homoserine + trdrd -> Acetate + H+ + Sulfite + Homocysteine + trdox  (cytosol)
   Genes: TERY_RS17755

14. 5-Methyltetrahydrofolate:L-homocysteine S-methyltransferase (rxn00693_c0), EC 2.1.1.13
   Homocysteine + 5-Methyltetrahydrofolate <-> L-Methionine + Tetrahydrofolate  (cytosol)
   Genes: TERY_RS02960 and TERY_RS10780 and TERY_RS05005 and TERY_RS11900

15. Acetyl-CoA:L-homoserine O-acetyltransferase (rxn01303_c0), EC 2.3.1.31
   Acetyl-CoA + L-Homoserine -> CoA + O-Acetyl-L-homoserine  (cytosol)

16. O-acetyl-L-homoserine:hydrogen sulfide S-(3-amino-3-carboxypropyl)transferase (rxn00952_c0), EC 2.5.1.49, 4.2.99.10
   H2S + O-Acetyl-L-homoserine -> Acetate + Homocysteine  (cytosol)
   Genes: TERY_RS17755